One subsystem of NT5046 (franciscozorrilla/melanie_screen_GEMs), a genome-scale metabolic model of an organism or community that the file does not name: 7 reactions and 3 genes.
The model file names no subsystems; reactions are grouped by the subsystem or pathway that their identifiers have in BiGG, VMH, KEGG or MetaCyc, so a group may be only a fragment of its pathway.

1. 4 hydroxyphenylacetate 3 monooxygenase nadh, EC 1.14.14.9
   H+ + NADH + O2 + 4-Hydroxyphenylacetate => H2O + NAD+ + 3-4-Dihydroxyphenylacetate  (cytosol)

2. 3 4 dihydroxyphenylacetate 2 3 dioxygenase, EC 1.13.11.15
   O2 + 3-4-Dihydroxyphenylacetate => H+ + 2-Hydroxy-5-carboxymethylmuconate-Semialdehyde  (cytosol)

3. 4 carboxy 2 hydroxymuconate 6 semialdehyde dehydrogenase, EC 1.2.1.60
   H2O + NAD+ + 2-Hydroxy-5-carboxymethylmuconate-Semialdehyde => 2 H+ + NADH + 5-Carboxymethyl-2-hydroxymuconate  (cytosol)
   Genes: NZ_CP027002_1_2965

4. 5 carboxymethyl 2 hydroxymuconate delta isomerase, EC 5.3.3.10
   5-Carboxymethyl-2-hydroxymuconate => 5-Carboxy-2-oxohept-3-enedioate  (cytosol)

5. 5 carboxy 2 oxohept 3 enedioate decarboxylation
   H+ + 5-Carboxy-2-oxohept-3-enedioate => CO2 + 2-Hydroxyhepta-2-4-dienedioate  (cytosol)

6. 2hh24dd hydratase
   H2O + 2-Hydroxyhepta-2-4-dienedioate => 4-Hydroxy-2-ketopimelate  (cytosol)
   Genes: NZ_CP027002_1_3150

7. 4h2kpi Lyase, EC 4.1.2.52
   4-Hydroxy-2-ketopimelate => Pyruvate + Succinic semialdehyde  (cytosol)
   Genes: NZ_CP027002_1_3149

Subsystem: 4 hydroxyphenylacetate catabolism